AGORA2 Enterococcus faecalis ERV116: Folate metabolism
Organism: Enterococcus faecalis ERV116
27 reactions and 30 genes.

1. 4-amino-4-deoxychorismate synthase, EC 2.6.1.85
   chorismate + L-glutamine -> 4-amino-4-deoxychorismate + L-glutamate  (cytosol)

2. 4-aminobenzoate synthase, EC 4.1.3.38
   4-amino-4-deoxychorismate -> 4-Aminobenzoate + H+ + Pyruvate  (cytosol)
   Genes: WP_002415850.1

3. dihydropteroate synthase, EC 2.5.1.15
   2-Amino-4-hydroxy-6-hydroxymethyl-7,8-dihydropteridine + 4-Aminobenzoate -> Dihydropteroate + H2O  (cytosol)
   Genes: (WP_002416013.1 or HMPREF1329_RS11860) or WP_002379447.1

4. dihydrofolate synthase, EC 6.3.2.12
   ATP + Dihydropteroate + L-glutamate -> ADP + 7,8-Dihydrofolate + H+ + phosphate  (cytosol)
   Genes: 1134786.3.1468_11_19.peg

5. dihydrofolate reductase, EC 1.5.1.3
   7,8-Dihydrofolate + NADP+ <-> Folate + NADPH  (cytosol)
   Genes: HMPREF1329_RS14435 or WP_002360302.1 or WP_002383908.1

6. Dihydrofolate Reductase, EC 1.5.1.3
   7,8-Dihydrofolate + H+ + NADPH <-> NADP+ + 5,6,7,8-Tetrahydrofolate  (cytosol)
   Genes: 1134786.3.1527_12.peg or 1134786.3.2128_12.peg

7. 5-Formyltetrahydrofolate:L-glutamate N-formiminotransferase
   5-formyltetrahydrofolate(2-) + L-glutamate <-> H+ + N-Formyl-L-glutamate + 5,6,7,8-Tetrahydrofolate  (cytosol)
   Genes: HMPREF1329_RS12435 or WP_002383238.1

8. TetrahydrofolateL-glutamate gamma-ligase (ADP-forming), EC 6.3.2.17
   ATP + L-glutamate + 5,6,7,8-Tetrahydrofolate -> ADP + H+ + phosphate + Tetrahydrofolyl-[Glu](2)  (cytosol)
   Genes: 1134786.3.1468_11_19.peg

9. Formate-Tetrahydrofolate Ligase, EC 6.3.2.17
   ATP + Formate + 5,6,7,8-Tetrahydrofolate -> 10-Formyltetrahydrofolate + ADP + phosphate  (cytosol)
   Genes: HMPREF1329_RS15135 or WP_002382386.1

10. Folylpolyglutamate Synthetase (10Fthf), EC 6.3.2.17
   10-Formyltetrahydrofolate + ATP + 4 L-glutamate -> 10-formyltetrahydrofolate-[Glu](5) + ADP + 3 H2O + H+ + phosphate  (cytosol)
   Genes: HMPREF1329_RS11000 and HMPREF1329_RS11000

11. Methenyltetrahydrofolate Cyclohydrolase, EC 3.5.4.9
   H2O + 5,10-Methenyltetrahydrofolate <-> 10-Formyltetrahydrofolate + H+  (cytosol)
   Genes: (HMPREF1329_RS15135 or WP_002382386.1) or (HMPREF1329_RS18535 and HMPREF1329_RS18535)

12. Glutamate formiminotransferase (EC 2.1.2.5) @ Glutamate formyltransferase
   5-Formiminotetrahydrofolate + L-glutamate <-> N-Formimidoyl-L-glutamate + H+ + 5,6,7,8-Tetrahydrofolate  (cytosol)
   Genes: WP_002383238.1 or HMPREF1329_RS12435

13. Glycine Cleavage System, EC 2.1.2.10
   Glycine + NAD+ + 5,6,7,8-Tetrahydrofolate -> CO2 + 5,10-Methylenetetrahydrofolate + NADH + Ammonium  (cytosol)
   Genes: WP_002369276.1 or HMPREF1329_RS15390

14. methylenetetrahydrofolate reductase NADPH2, EC 1.5.1.20
   5-Methyltetrahydrofolate + NADP+ <-> 2 H+ + 5,10-Methylenetetrahydrofolate + NADPH  (cytosol)

15. Methylenetetrahydrofolate Dehydrogenase (NADP), EC 1.5.1.5
   5,10-Methylenetetrahydrofolate + NADP+ <-> 5,10-Methenyltetrahydrofolate + NADPH  (cytosol)
   Genes: HMPREF1329_RS18535 and HMPREF1329_RS18535

16. aminomethyltransferase
   5-formyltetrahydrofolate(2-) + H+ <-> H2O + 5,10-Methenyltetrahydrofolate  (cytosol)
   Genes: HMPREF1329_RS15390 or WP_002369276.1

17. rxn03005
   N2-Formyl-N1-(5-phospho-D-ribosyl)glycinamide + 2 H+ + 5,6,7,8-Tetrahydrofolate <-> N1-(5-Phospho-D-ribosyl)glycinamide + H2O + 5,10-Methenyltetrahydrofolate  (cytosol)
   Genes: WP_002369276.1 or HMPREF1329_RS15390

18. dihydropteroate synthase, EC 2.5.1.15
   2-Amino-4-hydroxy-6-hydroxymethyl-7,8-dihydropteridine diphosphate + 4-Aminobenzoate -> Dihydropteroate + Diphosphate  (cytosol)
   Genes: 1134786.3.1611.peg

19. alkaline phosphatase (Dihydroneopterin), EC 3.1.3.1
   7,8-dihydroneopterin 3-triphosphate(4-) + 3 H2O -> Dihydroneopterin + 2 H+ + 3 phosphate  (cytosol)
   Genes: WP_010715449.1 or HMPREF1329_RS10880 or WP_002361977.1

20. dihydroneopterin aldolase, EC 4.1.2.25
   Dihydroneopterin -> 2-Amino-4-hydroxy-6-hydroxymethyl-7,8-dihydropteridine + glycolaldehyde  (cytosol)
   Genes: 1134786.3.1607_7.peg

21. 2-amino-4-hydroxy-6-hydroxymethyldihydropteridine diphosphokinase, EC 2.7.6.3
   2-Amino-4-hydroxy-6-hydroxymethyl-7,8-dihydropteridine + ATP -> 2-Amino-4-hydroxy-6-hydroxymethyl-7,8-dihydropteridine diphosphate + AMP + H+  (cytosol)
   Genes: 1134786.3.1608.peg

22. Meso-diaminopimelate D-dehydrogenase, EC 1.4.1.16
   meso-2,6-Diaminoheptanedioate + H2O + NADP+ <-> H+ + L-2-Amino-6-oxopimelate + NADPH + Ammonium  (cytosol)
   Genes: 1134786.3.2060.peg

23. 5-Formethyltetrahydrofolate Cyclo-Ligase, EC 6.3.3.2
   5-formyltetrahydrofolate(2-) + ATP -> ADP + 5,10-Methenyltetrahydrofolate + phosphate  (cytosol)
   Genes: WP_002382474.1 or HMPREF1329_RS07410

24. GTP 7, 8-8, 9-Dihydrolase, EC 3.5.4.16
   GTP + H2O -> Formamidopyrimidine nucleoside triphosphate  (cytosol)
   Genes: HMPREF1329_RS11850 or (HMPREF1329_RS16965 or WP_002382191.1)

25. Formamidopyrimidine Nucleoside Triphosphate 7, 8-8, 9-Dihydrolase, EC 3.5.4.16
   Formamidopyrimidine nucleoside triphosphate + H2O -> 2,5-Diaminopyrimidine nucleoside triphosphate + Formate + H+  (cytosol)
   Genes: HMPREF1329_RS11850 or (HMPREF1329_RS16965 or WP_002382191.1)

26. GTP 7, 8-8, 9-Dihydrolase, EC 3.5.4.16
   2,5-Diaminopyrimidine nucleoside triphosphate -> 2,5-Diamino-6-(5-triphosphoryl-3,4-trihydroxy-2-oxopentyl)- amino-4-oxopyrimidine  (cytosol)
   Genes: HMPREF1329_RS11850 or (HMPREF1329_RS16965 or WP_002382191.1)

27. 2-Amino-4-Hydroxy-6- (Erythro-1, 2, 3-Trihydroxypropyl) Dihydropteridine Triphosphate 7, 8-8, 9-Dihydrolase, EC 3.5.4.16
   7,8-dihydroneopterin 3-triphosphate(4-) + H2O -> 2,5-Diamino-6-(5-triphosphoryl-3,4-trihydroxy-2-oxopentyl)- amino-4-oxopyrimidine  (cytosol)
   Genes: HMPREF1329_RS11850 or (WP_002382191.1 or HMPREF1329_RS16965)